Sulfur metabolism in Bacillus mycoides DSM 2048
Subsystem of AGORA 1.03 Bacillus mycoides DSM 2048, a genome-scale metabolic model of Bacillus mycoides DSM 2048. It holds 7 reactions and 13 genes.

- Menaquinol 8 + Phosphoadenosine phosphosulfate → 2 H+ + Menaquinone 8 + adenosine 3,5-bismonophosphate(4-) + Sulfite in the cytosol. Adenosine phosphosulfate reductase (Menaquinol), encoded by 526997.3.peg.1669.
- 3 Oxidized ferredoxin + 3 H2O + Hydrogen sulfide ⇌ 3 Reduced ferredoxin + 2 H+ + Sulfite in the cytosol. Sulfite reductase (ferredoxin), encoded by g.2087.peg.597.
- 2 Reduced glutathione + thiosulfate(2-) ⇌ Oxidized glutathione + Hydrogen sulfide + Sulfite in the cytosol. Thiosulfate thiol sulfurtransferase, encoded by g.2087.peg.4546 or g.2087.peg.4850 or g.2087.peg.4730.
- ATP + GTP + H2O + sulfate → 5-adenylyl sulfate(2-) + GDP + phosphate + Diphosphate in the cytosol. Sulfate adenyltransferase (EC 2.7.7.4), encoded by 526997.3.peg.1668.
- Reduced FMN + O2 + Taurine → Aminoacetaldehyde + FMN + H2O + H+ + Sulfite in the cytosol. FMN-dependent monooxygenase taurine, encoded by g.2087.peg.2990.
- H2O + Phosphoadenosine phosphosulfate + Reduced thioredoxin → AMP + 2 H+ + phosphate + Sulfite + Oxidized thioredoxin in the cytosol. AMP,sulfite:thioredoxin-disulfide oxidoreductase(adenosine-5-phosphosulfate-forming), encoded by g.2087.peg.784 and g.2087.peg.784.
- H+ + NADPH + Oxidized thioredoxin ⇌ NADP+ + Reduced thioredoxin in the cytosol. Thioredoxin reductase (EC 1.8.1.9), encoded by g.2087.peg.4183 or g.2087.peg.645 or g.2087.peg.2152 or g.2087.peg.4377 or g.2087.peg.5337.